Geraniol degradation in an organism or community that the file does not name
Subsystem of Bacteroides_SEED_model (itsamit/Type-2-diabetes), a genome-scale metabolic model of an organism or community that the file does not name. It holds 3 reactions and 1 gene.
The model file names no subsystems; reactions are grouped by the subsystem or pathway that their identifiers have in BiGG, VMH, KEGG or MetaCyc, so a group may be only a fragment of its pathway.

1. rxn07875 (rxn07875_c0), EC 1.2.1.-, 1.2.1.86
   H2O + NAD + Geranial ⇌ NADH + 2 H+ + Geranic acid  (cytosol_0)
   Genes: fig|6666666.865181.peg.1936

2. rxn07876 (rxn07876_c0), EC 1.2.1.-
   H2O + NAD + (R)-(+)-Citronellal ⇌ NADH + 2 H+ + Citronellate  (cytosol_0)
   Genes: fig|6666666.865181.peg.1936

3. rxn07885 (rxn07885_c0), EC 1.2.1.-
   H2O + NAD + (S)-(-)-Citronellal ⇌ NADH + 2 H+ + Citronellate  (cytosol_0)
   Genes: fig|6666666.865181.peg.1936